Propanediol utilization in Listeria monocytogenes
Subsystem of Listeria_monocytogenes_FSL_J1-194_SEED_model (yw595/SEED), a genome-scale metabolic model of Listeria monocytogenes. It holds 4 reactions and 6 genes.

1. Glycerol hydro-lyase, EC 4.2.1.30
   Glycerol → H2O + Lactaldehyde  (cytosol)
   Genes: (peg.947) or (peg.948) or (peg.949) or (peg.950)

2. Propane-1,2-diol:NAD+ 1-oxidoreductase, EC 1.1.1.21
   NADP + 1,2-Propanediol ⇌ NADPH + H+ + Lactaldehyde  (cytosol)
   Genes: peg.962

3. acetyl-CoA:phosphate acetyltransferase, EC 2.3.1.8
   Phosphate + H+ + Propionyl-CoA ⇌ CoA + Propionyl phosphate  (cytosol)
   Genes: peg.2248

4. Propane-1,2-diol hydro-lyase, EC 4.2.1.28
   1,2-Propanediol → H2O + Propanal  (cytosol)
   Genes: (peg.947) or (peg.948) or (peg.949) or (peg.950)